Alcanivorax-pacificus (paromita98/RECONSTRUCTION-OF-GENOME-SCALE-METABOLIC-MODEL): lipid IVA biosynthesis
Organism: Isoalcanivorax pacificus
6 reactions and 6 genes.

1. (R)-3-Hydroxytetradecanoly-[acyl-carrier-protein]:UDP-N-acetyl-glucosamine 3-O-(3-hydroxytetradecanoyl)transferase (rxn06729_c0), EC 2.3.1.129
   UDP-N-acetylglucosamine + HMA -> UDP-3-O-(beta-hydroxymyristoyl)-N-acetylglucosamine + ACP  (cytosol)
   Genes: NZ_CP004387_1_2735761_2734994
   KEGG R04567; MetaNetX MNXR105028

2. UDP-3-O-[(3R)-3-hydroxymyristoyl]-N-acetylglucosamine amidohydrolase (rxn03146_c0), EC 3.5.1.108
   H2O + UDP-3-O-(beta-hydroxymyristoyl)-N-acetylglucosamine <-> Acetate + UDP-3-O-(beta-hydroxymyristoyl)-D-glucosamine  (cytosol)
   Genes: NZ_CP004387_1_1030826_1031731
   KEGG R04587; MetaNetX MNXR105110

3. (3R)-3-hydroxymyristoyl-[acyl-carrier protein]:UDP-3-O-[(3R)-3-hydroxymyristoyl]-alpha-D-glucosamine N-acetyltransferase (rxn06723_c0), EC 2.3.1.191
   UDP-3-O-(beta-hydroxymyristoyl)-D-glucosamine + HMA -> H+ + UDP-2,3-bis(3-hydroxytetradecanoyl)glucosamine + ACP  (cytosol)
   Genes: NZ_CP004387_1_2737496_2736492
   KEGG R04550; MetaNetX MNXR105007

4. UDP-2,3-bis[(3R)-3-hydroxymyristoyl]-alpha-D-glucosamine 2,3-bis[(3R)-3-hydroxymyristoyl]-beta-D-glucosaminyl 1-phosphate phosphohydrolase (rxn03130_c0), EC 3.6.1.54
   H2O + UDP-2,3-bis(3-hydroxytetradecanoyl)glucosamine -> 2 H+ + UMP + Lipid X  (cytosol)
   Genes: NZ_CP004387_1_2202507_2203241
   KEGG R04549; MetaNetX MNXR105170

5. UDP-2,3-bis(3-hydroxytetradecanoyl)glucosamine:2,3-bis-(3-hydroxytetradecanoyl)-alpha-D-glucosaminyl-1-phosphate 2,3-bis(3-hydroxytetradecanoyl)-glucosaminyltransferase (rxn03159_c0), EC 2.4.1.182
   UDP-2,3-bis(3-hydroxytetradecanoyl)glucosamine + Lipid X <-> UDP + Lipid A disaccharide  (cytosol)
   Genes: NZ_CP004387_1_2734985_2733843
   KEGG R04606; MetaNetX MNXR101119

6. ATP:2,3,2',3'-tetrakis(3-hydroxytetradecanoyl)-D-glucosaminyl-beta-D-1,6-glucosaminyl-alpha-phosphate 4-O'-phosphotransferase (rxn03181_c0), EC 2.7.1.130
   ATP + Lipid A disaccharide -> H+ + ADP + Lipid IV(A)  (cytosol)
   Genes: NZ_CP004387_1_2216830_2216066
   KEGG R04657; MetaNetX MNXR104762

Genes: NZ_CP004387_1_2202507_2203241, NZ_CP004387_1_1030826_1031731, NZ_CP004387_1_2734985_2733843, NZ_CP004387_1_2216830_2216066, NZ_CP004387_1_2737496_2736492, NZ_CP004387_1_2735761_2734994